One subsystem of 2702.442 (emmamglass/bacterialvaginosis_interactions), a genome-scale metabolic model of Gardnerella vaginalis: 6 reactions and 7 genes.
The model file names no subsystems; reactions are grouped by the subsystem or pathway that their identifiers have in BiGG, VMH, KEGG or MetaCyc, so a group may be only a fragment of its pathway.
Gene identifiers with a prefix, such as gvh:HMPREF9231_1385, appear to be sequence matches in KEGG and can belong to other species.

1. R06099, EC 3.2.1.23
   LacCer + H2O <=> alpha-D-Galactose + Glucocerebroside  (cytosol)
   Genes: gvh:HMPREF9231_1385 or alus:STSP2_02529 or tit:Thit_0052 or lrs:PX52LOC_03356

2. Sulfatide sulfohydrolase, EC 3.1.6.1, 3.1.6.8
   Sulfatide + H2O <=> Sulfate + Cerebroside + H+  (cytosol)
   Genes: vir:X953_15095

3. Acylneuraminyl hydrolase, EC 3.2.1.18
   5-acetamido-3,5-dideoxy-D-glycero-beta-D-galacto-non-2-ulopyranosonate + Cerebroside <=> GM4 + H2O  (cytosol)
   Genes: gvg:HMPREF0421_20186 or bbrc:B7019_0163

4. Palmitoyl-CoA:L-serine C-palmitoyltransferase (decarboxylating), EC 2.3.1.50
   L-Serine + H+ + Palmitoyl-CoA <=> 3-Dehydrosphinganine + CoA + CO2  (cytosol)

5. D-3-Oxosphinganine Reductase, EC 1.1.1.102
   Sphinganine + NADP <=> NADPH + H+ + 3-Dehydrosphinganine  (cytosol)

6. ATP:sphinganine 1-phosphotransferase, EC 2.7.1.91
   Sphinganine + ATP <=> ADP + H+ + Sphinganine 1-phosphate  (cytosol)

Genes: gvh:HMPREF9231_1385, alus:STSP2_02529, tit:Thit_0052, lrs:PX52LOC_03356, vir:X953_15095, gvg:HMPREF0421_20186, bbrc:B7019_0163

Subsystem: Sphingolipid metabolism